# Cardiolipin Biosynthesis CL(18:0/18:2(9Z,12Z)/22:0/22:0) (SMP0099242, PW100265)

Organism: Drosophila melanogaster
Category: Metabolic

## Summary
Cardiolipin (CL) is an important component of the inner mitochondrial membrane where it constitutes about 20% of the total lipid composition. It is essential for the optimal function of numerous enzymes that are involved in mitochondrial energy metabolism (Wikipedia). Cardiolipin biosynthesis occurs mainly in the mitochondria, but there also exists an alternative synthesis route for CDP-diacylglycerol that takes place in the endoplasmic reticulum. This second route may supplement this pathway. All membrane-localized enzymes are coloured dark green in the image. First, dihydroxyacetone phosphate (or glycerone phosphate) from glycolysis is used by the cytosolic enzyme glycerol-3-phosphate dehydrogenase [NAD(+)] to synthesize sn-glycerol 3-phosphate. Second, the mitochondrial outer membrane enzyme glycerol-3-phosphate acyltransferase esterifies an acyl-group to the sn-1 position of sn-glycerol 3-phosphate to form 1-acyl-sn-glycerol 3-phosphate (lysophosphatidic acid or LPA). Third, the enzyme 1-acyl-sn-glycerol-3-phosphate acyltransferase converts LPA into phosphatidic acid (PA or 1,2-diacyl-sn-glycerol 3-phosphate) by esterifying an acyl-group to the sn-2 position of the glycerol backbone. PA is then transferred to the inner mitochondrial membrane to continue cardiolipin synthesis. Fourth, magnesium-dependent phosphatidate cytidylyltransferase catalyzes the conversion of PA into CDP-diacylglycerol. Fifth, CDP-diacylglycerol--glycerol-3-phosphate 3-phosphatidyltransferase synthesizes phosphatidylglycerophosphate (PGP). Sixth, phosphatidylglycerophosphatase and protein-tyrosine phosphatase dephosphorylates PGP to form phosphatidylglycerol (PG). Last, cardiolipin synthase catalyzes the synthesis of cardiolipin by transferring a phosphatidyl group from a second CDP-diacylglycerol to PG. It requires a divalent metal cation cofactor.

## Steps
1. NADH + Dihydroxyacetone phosphate + Hydrogen Ion => NAD + Glycerol 3-phosphate; catalyst: Glycerol-3-phosphate dehydrogenase [NAD(+)], cytoplasmic (Gpdh)
2. Stearoyl-CoA + Glycerol 3-phosphate => Coenzyme A + LPA(18:0/0:0); catalyst: BcDNA.GH07066 (mino)
3. Linoleoyl-CoA + LPA(18:0/0:0) => Coenzyme A + PA(18:0/18:2(9Z,12Z)); catalyst: 1-acyl-sn-glycerol-3-phosphate acyltransferase (Agpat1)
4. Transport: PA(18:0/18:2(9Z,12Z)) [Mitochondrial Outer Membrane] => PA(18:0/18:2(9Z,12Z)) [Mitochondrial Inner Membrane]
5. Cytidine triphosphate + PA(18:0/18:2(9Z,12Z)) => CDP-DG(18:0/18:2(9Z,12Z)) + Pyrophosphate; catalyst: Phosphatidate cytidylyltransferase (CdsA-RA); EC 2.7.7.41
6. CDP-DG(18:0/18:2(9Z,12Z)) + Glycerol 3-phosphate => Cytidine monophosphate + PGP(18:0/18:2(9Z,12Z)); catalyst: CDP-diacylglycerol--glycerol-3-phosphate 3-phosphatidyltransferase (PL D); EC 2.7.8.5
7. Water + PGP(18:0/18:2(9Z,12Z)) => PG(18:0/18:2(9Z,12Z)) + Phosphate; catalyst: Phosphatidylglycerophosphatase and protein-tyrosine phosphatase 1 (PTPMT1)
8. PG(18:0/18:2(9Z,12Z)) + CDP-DG(22:0/22:0) => Cytidine monophosphate + CL(18:0/18:2(9Z,12Z)/22:0/22:0); catalyst: Probable cardiolipin synthase (CMP-forming) (CLS)

## Linked pathways
Glycolysis via Dihydroxyacetone phosphate

## Proteins
Phosphatidate cytidylyltransferase (CdsA-RA, B6IDT4); BcDNA.GH07066 (mino, Q9Y137); 1-acyl-sn-glycerol-3-phosphate acyltransferase (Agpat1, Q9VYJ4); Glycerol-3-phosphate dehydrogenase [NAD(+)], cytoplasmic (Gpdh, Q9VML0); CDP-diacylglycerol--glycerol-3-phosphate 3-phosphatidyltransferase (PL D, Q9VE36); Phosphatidylglycerophosphatase and protein-tyrosine phosphatase 1 (PTPMT1, Q9VCI6); Probable cardiolipin synthase (CMP-forming) (CLS, Q9VBN4)

## Metabolites
CDP-DG(18:0/18:2(9Z,12Z)); CDP-DG(22:0/22:0); CL(18:0/18:2(9Z,12Z)/22:0/22:0); Coenzyme A; Cytidine monophosphate; Cytidine triphosphate; Dihydroxyacetone phosphate; Glycerol 3-phosphate; Hydrogen Ion; LPA(18:0/0:0); Linoleoyl-CoA; NAD; NADH; PA(18:0/18:2(9Z,12Z)); PG(18:0/18:2(9Z,12Z)); PGP(18:0/18:2(9Z,12Z)); Phosphate; Pyrophosphate; Stearoyl-CoA; Water